A KEGG organism pathway
Organism: Bacillus licheniformis DSM 13 = ATCC 14580 (Prokaryotes > Bacteria > Bacilli > Bacillus)
Derived from the reference map by orthology, which does not show that the pathway is active here.

## Reactions
  D-Glucose 1-phosphate <=> D-Glucose 6-phosphate (R08639, EC 5.4.2.2). Catalysed by phosphoglucomutase: pgcA (BLi00997).
  1D-myo-Inositol 3-phosphate => myo-Inositol. 1D-myo-Inositol 3-phosphate + H2O <=> myo-Inositol + Orthophosphate (R01187, EC 3.1.3.25). Catalysed by myo-inositol-1(or 4)-monophosphatase: yktC (BLi01685).
  myo-Inositol => 2,4,6/3,5-Pentahydroxycyclohexanone. myo-Inositol + NAD+ <=> 2,4,6/3,5-Pentahydroxycyclohexanone + NADH + H+ (R01183, EC 1.1.1.18). Catalysed by myo-inositol 2-dehydrogenase / D-chiro-inositol 1-dehydrogenase: iolG (BLi04245).
  D-Glucose => D-Glucose 6-phosphate. ATP + D-Glucose <=> ADP + D-Glucose 6-phosphate (R00299, EC 2.7.1.2). Catalysed by glucokinase: glcK (BLi02660).

The pathway described above: Streptomycin biosynthesis - Bacillus licheniformis DSM 13 = ATCC 14580
KEGG pathway bld00521
Class: Metabolism > Biosynthesis of other secondary metabolites

Streptomycin is an aminocyclitol-aminoglycoside antibiotic produced by Streptomyces griseus. Streptomycin consists of aminocyclitol (streptidine), 6-deoxyhexose (streptose), and N-methyl-L-glucosamine moieties, which are formed by independent biosynthetic pathways. All of the moieties are derived from D-glucose. The streptidine moiety is synthesized via myo-inositol, which is then oxidized at C-1 and transaminated to give scyllo-inosamine. After phosphorylation, the compound is transamidinated by arginine. The same procedure is repeated at the C-3 position. The streptose moiety is made from D-glucose via a dTDP-glucose pathway. The exact biosynthetic route for the N-methyl-L-glucosamine moiety is unknown, though the biosynthetic gene cluster have been proposed.
